L_lactis_310 (DriesClose/Validation-PaRMMoSaHN): ubiquinol-9 biosynthesis (prokaryotic)
Organism: an organism or community that the file does not name
4 reactions and 1 gene.

1. rxn03391, EC 2.1.1.201
   S-Adenosyl-L-methionine + 2-Hexaprenyl-6-methoxy-1,4-benzoquinone -> H+ + S-Adenosyl-homocysteine + 2-Hexaprenyl-3-methyl-6-methoxy-1,4-benzoquinone  (cytosol)
   Genes: MAHDIM_09405

2. rxn03397_c0, EC 2.1.1.201
   S-Adenosyl-L-methionine + 2-Octaprenyl-6-methoxy-1,4-benzoquinone -> H+ + S-Adenosyl-homocysteine + 2-Octaprenyl-3-methyl-6-methoxy-1,4-benzoquinone  (cytosol)
   Genes: MAHDIM_09405

3. 2-Octaprenyl-6-methoxy-benzoquinol methylase, EC 2.1.1.201
   S-Adenosyl-L-methionine + 2-Octaprenyl-6-methoxy-1,4-benzoquinol -> H+ + S-Adenosyl-homocysteine + 2-Octaprenyl3-methyl-6-methoxy- 1,4-benzoquinol  (cytosol)
   Genes: MAHDIM_09405

4. R08774, EC 2.1.1.201
   S-Adenosyl-L-methionine + 2-Polyprenyl-6-methoxy-1,4-benzoquinone -> H+ + S-Adenosyl-homocysteine + 2-Polyprenyl-3-methyl-6-methoxy-1,4-benzoquinone  (cytosol)
   Genes: MAHDIM_09405